One subsystem of Escherichia coli str. K-12 substr. MG1655 (brsynth/galaxytools), a genome-scale metabolic model of Escherichia coli str. K-12 substr. MG1655: 276 reactions and 9 genes (part 2 of 2).

- D-Glucuronate 1-phosphate [extracellular space] <=> D-Glucuronate 1-phosphate [periplasm]. D-glucuronate 1-phosphate transport via diffusion (extracellular to periplasm), encoded by ompN [b1377] or phoE [b0241] or ompF [b0929] or ompC [b2215].
- UDP-D-glucuronate [extracellular space] <=> UDP-D-glucuronate [periplasm]. UDP-D-glucuronate transport via diffusion (extracellular to periplasm), encoded by ompN [b1377] or phoE [b0241] or ompF [b0929] or ompC [b2215].
- Isethionic acid [extracellular space] <=> Isethionic acid [periplasm]. Isethionate transport via diffusion (extracellular to periplasm), encoded by ompN [b1377] or phoE [b0241] or ompF [b0929] or ompC [b2215].
- UDPglucose [extracellular space] <=> UDPglucose [periplasm]. UDPglucose transport via diffusion (extracellular to periplasm), encoded by ompN [b1377] or phoE [b0241] or ompF [b0929] or ompC [b2215].
- UDPgalactose [extracellular space] <=> UDPgalactose [periplasm]. UDPgalactose transport via diffusion (extracellular to periplasm), encoded by ompC [b2215] or ompF [b0929] or ompN [b1377] or phoE [b0241].
- N-Acetyl-D-glucosamine 1-phosphate [extracellular space] <=> N-Acetyl-D-glucosamine 1-phosphate [periplasm]. N-acetyl-D-glucosamine 1-phosphate transport via diffusion (extracellular to periplasm), encoded by ompN [b1377] or phoE [b0241] or ompF [b0929] or ompC [b2215].
- UDP-N-acetyl-D-glucosamine [extracellular space] <=> UDP-N-acetyl-D-glucosamine [periplasm]. UDP-N-acetyl-D-glucosamine transport via diffusion (extracellular to periplasm), encoded by ompN [b1377] or phoE [b0241] or ompF [b0929] or ompC [b2215].
- UDP-N-acetyl-D-galactosamine [extracellular space] <=> UDP-N-acetyl-D-galactosamine [periplasm]. UDP-N-acetyl-D-galactosamine transport via diffusion (extracellular to periplasm), encoded by ompN [b1377] or phoE [b0241] or ompF [b0929] or ompC [b2215].
- Methanesulfonate [extracellular space] <=> Methanesulfonate [periplasm]. Methanesulfonate transport via diffusion (extracellular to periplasm), encoded by ompN [b1377] or phoE [b0241] or ompF [b0929] or ompC [b2215].
- Glycerol 2-phosphate [extracellular space] <=> Glycerol 2-phosphate [periplasm]. Glycerol-2-phosphate transport via diffusion (extracellular to periplasm), encoded by ompN [b1377] or phoE [b0241] or ompF [b0929] or ompC [b2215].
- O-Phospho-L-serine [extracellular space] <=> O-Phospho-L-serine [periplasm]. Phospho-L-serine transport via diffusion (extracellular to periplasm), encoded by ompN [b1377] or phoE [b0241] or ompF [b0929] or ompC [b2215].
- Alpha-D-Ribose 5-phosphate [extracellular space] <=> Alpha-D-Ribose 5-phosphate [periplasm]. Ribose 5-phosphate transport via diffusion (extracellular to periplasm), encoded by ompN [b1377] or phoE [b0241] or ompF [b0929] or ompC [b2215].
- L-Threonine O-3-phosphate [extracellular space] <=> L-Threonine O-3-phosphate [periplasm]. Phospho-L-threonine transport via diffusion (extracellular to periplasm), encoded by ompN [b1377] or phoE [b0241] or ompF [b0929] or ompC [b2215].
- Phosphotyrosine [extracellular space] <=> Phosphotyrosine [periplasm]. Phopho-L-tyrosine transport via diffusion (extracellular to periplasm), encoded by ompN [b1377] or phoE [b0241] or ompF [b0929] or ompC [b2215].
- Citrate [extracellular space] <=> Citrate [periplasm]. Citrate transport via diffusion (extracellular to periplasm), encoded by ompN [b1377] or phoE [b0241] or ompF [b0929] or ompC [b2215].
- N-Acetyl-D-glucosamine [extracellular space] <=> N-Acetyl-D-glucosamine [periplasm]. N-Acetyl-D-glucosamine transport via diffusion (extracellular to periplasm), encoded by ompN [b1377] or phoE [b0241] or ompF [b0929] or ompC [b2215].
- D-Glucose 6-phosphate [extracellular space] <=> D-Glucose 6-phosphate [periplasm]. Glucose 6-phosphate transport via diffusion (extracellular to periplasm), encoded by ompN [b1377] or phoE [b0241] or ompF [b0929] or ompC [b2215].
- Molybdate [extracellular space] <=> Molybdate [periplasm]. Molybdate transport via diffusion (extracellular to periplasm), encoded by ompN [b1377] or phoE [b0241] or ompF [b0929] or ompC [b2215].
- Nickel [extracellular space] <=> Nickel [periplasm]. Nickel transport via diffusion (extracellular to periplasm), encoded by ompN [b1377] or phoE [b0241] or ompF [b0929] or ompC [b2215].
- Hydrogen peroxide [extracellular space] <=> Hydrogen peroxide [periplasm]. Hydrogen peroxide transport via diffusion (external), encoded by ompN [b1377] or phoE [b0241] or ompF [b0929] or ompC [b2215].
- Adenine [extracellular space] <=> Adenine [periplasm]. Adenine transport via diffusion (extracellular to periplasm), encoded by ompN [b1377] or phoE [b0241] or ompF [b0929] or ompC [b2215].
- Agmatine [extracellular space] <=> Agmatine [periplasm]. Agmatine transport via diffusion (extracellular to periplasm), encoded by ompN [b1377] or phoE [b0241] or ompF [b0929] or ompC [b2215].
- L-Alanine [extracellular space] <=> L-Alanine [periplasm]. L-alanine transport via diffusion (extracellular to periplasm), encoded by ompC [b2215] or phoE [b0241] or ompN [b1377] or ompF [b0929].
- Beta-Alanine [extracellular space] <=> Beta-Alanine [periplasm]. Beta-alanine transport via diffusion (extracellular to periplasm), encoded by ompN [b1377] or phoE [b0241] or ompF [b0929] or ompC [b2215].
- D-Alanine [extracellular space] <=> D-Alanine [periplasm]. D-Alanine transport via diffusion (extracellular to periplasm), encoded by ompN [b1377] or phoE [b0241] or ompF [b0929] or ompC [b2215].
- AMP [extracellular space] <=> AMP [periplasm]. AMP transport via diffusion (extracellular to periplasm), encoded by ompF [b0929] or ompC [b2215] or phoE [b0241] or ompN [b1377].
- L-Arabinose [extracellular space] <=> L-Arabinose [periplasm]. L-arabinose transport via diffusion (extracellular to periplasm), encoded by ompN [b1377] or phoE [b0241] or ompF [b0929] or ompC [b2215].
- L-Arginine [extracellular space] <=> L-Arginine [periplasm]. L-arginine transport via diffusion (extracellular to periplasm), encoded by ompN [b1377] or phoE [b0241] or ompF [b0929] or ompC [b2215].
- L-Ascorbate [extracellular space] <=> L-Ascorbate [periplasm]. L-ascorbate transport via diffusion (extracellular to periplasm), encoded by ompN [b1377] or phoE [b0241] or ompF [b0929] or ompC [b2215].
- S-Methyl-L-methionine [extracellular space] <=> S-Methyl-L-methionine [periplasm]. S-methyl-L-methionine transport via diffusion (extracellular to periplasm), encoded by ompN [b1377] or phoE [b0241] or ompF [b0929] or ompC [b2215].
- Iron (Fe3+) [extracellular space] <=> Iron (Fe3+) [periplasm]. Iron (III) transport via diffusion (extracellular to periplasm), encoded by ompN [b1377] or phoE [b0241] or ompF [b0929] or ompC [b2215].
- Magnesium [extracellular space] <=> Magnesium [periplasm]. Magnesium (Mg+2) transport via diffusion (extracellular to periplasm), encoded by ompN [b1377] or phoE [b0241] or ompF [b0929] or ompC [b2215].
- Zinc [extracellular space] <=> Zinc [periplasm]. Zinc (Zn+2) transport via diffusion (extracellular to periplasm), encoded by ompN [b1377] or phoE [b0241] or ompF [b0929] or ompC [b2215].
- Cadmium [extracellular space] <=> Cadmium [periplasm]. Cadmium (Cd+2) transport via diffusion (extracellular to periplasm), encoded by ompN [b1377] or phoE [b0241] or ompF [b0929] or ompC [b2215].
- Arsenite [extracellular space] <=> Arsenite [periplasm]. Arsenite transport via diffusion (extracellular to periplasm), encoded by ompN [b1377] or phoE [b0241] or ompF [b0929] or ompC [b2215].
- 2(alpha-D-Mannosyl)-D-glycerate [extracellular space] <=> 2(alpha-D-Mannosyl)-D-glycerate [periplasm]. 2-O-alpha-mannosyl-D-glycerate transport via diffusion (extracellular to periplasm), encoded by ompN [b1377] or phoE [b0241] or ompF [b0929] or ompC [b2215].
- D-Fructuronate [extracellular space] <=> D-Fructuronate [periplasm]. D-fructuronate transport via diffusion (extracellular), encoded by ompN [b1377] or phoE [b0241] or ompF [b0929] or ompC [b2215].
- (R)-Glycerate [extracellular space] <=> (R)-Glycerate [periplasm]. D-glycerate transport via diffusion (extracellular to periplasm), encoded by ompN [b1377] or phoE [b0241] or ompF [b0929] or ompC [b2215].
- Co2+ [extracellular space] <=> Co2+ [periplasm]. Cobalt (Co+2) transport via diffusion (extracellular to periplasm), encoded by ompN [b1377] or phoE [b0241] or ompF [b0929] or ompC [b2215].
- DIMP C10H12N4O7P [extracellular space] <=> DIMP C10H12N4O7P [periplasm]. DIMP transport via diffusion (extracellular to periplasm), encoded by ompN [b1377] or phoE [b0241] or ompF [b0929] or ompC [b2215].
- Xanthosine [extracellular space] <=> Xanthosine [periplasm]. Xanthosine transport via diffusion (extracellular to periplasm), encoded by ompN [b1377] or phoE [b0241] or ompF [b0929] or ompC [b2215].
- Mercury charged 2 [extracellular space] <=> Mercury charged 2 [periplasm]. Mercury (Hg+2) transport via diffusion (extracellular to periplasm), encoded by ompN [b1377] or phoE [b0241] or ompF [b0929] or ompC [b2215].
- Dihydroxyacetone [extracellular space] <=> Dihydroxyacetone [periplasm]. Dihydroxyacetone transport via diffusion (extracellular to periplasm), encoded by ompN [b1377] or phoE [b0241] or ompF [b0929] or ompC [b2215].
- Ethanol [extracellular space] <=> Ethanol [periplasm]. Ethanol transport via diffusion (extracellular to periplasm), encoded by ompN [b1377] or phoE [b0241] or ompF [b0929] or ompC [b2215].
- Acetoacetate [extracellular space] <=> Acetoacetate [periplasm]. Acetoacetate transport via diffusion (extracellular to periplasm), encoded by ompN [b1377] or phoE [b0241] or ompF [b0929] or ompC [b2215].
- Hydrogen sulfide [extracellular space] <=> Hydrogen sulfide [periplasm]. H2s transport via diffusion (extracellular to periplasm), encoded by phoE [b0241] or ompN [b1377] or ompC [b2215] or ompF [b0929].
- L-alanine-D-glutamate-meso-2,6-diaminoheptanedioate-D-alanine [extracellular space] <=> L-alanine-D-glutamate-meso-2,6-diaminoheptanedioate-D-alanine [periplasm]. LalaDgluMdapDala (pentapeptide) transport via diffusion (extracellular to periplasm), encoded by ompN [b1377] or phoE [b0241] or ompF [b0929] or ompC [b2215].
- Copper [extracellular space] <=> Copper [periplasm]. Copper (Cu+2) transport via diffusion (extracellular to periplasm), encoded by phoE [b0241] or ompN [b1377] or ompC [b2215] or ompF [b0929].
- Chloride [extracellular space] <=> Chloride [periplasm]. Chloride (Cl-1) transport via diffusion (extracellular to periplasm), encoded by ompN [b1377] or phoE [b0241] or ompF [b0929] or ompC [b2215].
- L-Proline [extracellular space] <=> L-Proline [periplasm]. L-proline transport via diffusion (extracellular to periplasm), encoded by phoE [b0241] or ompN [b1377] or ompC [b2215] or ompF [b0929].
- D-Sorbitol [extracellular space] <=> D-Sorbitol [periplasm]. D-sorbitol transport via diffusion (extracellular to periplasm), encoded by ompN [b1377] or phoE [b0241] or ompF [b0929] or ompC [b2215].
- 2-Oxoglutarate [extracellular space] <=> 2-Oxoglutarate [periplasm]. Alpha-ketoglutarate transport via diffusion (extracellular to periplasm), encoded by ompN [b1377] or phoE [b0241] or ompF [b0929] or ompC [b2215].
- Allantoin [extracellular space] <=> Allantoin [periplasm]. Allantoin transport via diffusion (extracellular to periplasm), encoded by ompN [b1377] or phoE [b0241] or ompF [b0929] or ompC [b2215].
- L-Asparagine [extracellular space] <=> L-Asparagine [periplasm]. L-asparagine transport via diffusion (extracellular to periplasm), encoded by ompN [b1377] or phoE [b0241] or ompF [b0929] or ompC [b2215].
- Tyramine [extracellular space] <=> Tyramine [periplasm]. Tyramine transport via diffusion (extracellular to periplasm), encoded by ompN [b1377] or phoE [b0241] or ompF [b0929] or ompC [b2215].
- CMP [extracellular space] <=> CMP [periplasm]. CMP transport via diffusion (extracellular to periplasm), encoded by ompN [b1377] or phoE [b0241] or ompF [b0929] or ompC [b2215].
- DUMP [extracellular space] <=> DUMP [periplasm]. DUMP transport via diffusion (extracellular to periplasm), encoded by ompN [b1377] or phoE [b0241] or ompF [b0929] or ompC [b2215].
- Xanthosine 5'-phosphate [extracellular space] <=> Xanthosine 5'-phosphate [periplasm]. XMP transport via diffusion (extracellular to periplasm), encoded by ompN [b1377] or phoE [b0241] or ompF [b0929] or ompC [b2215].
- L-alanine-D-glutamate-meso-2,6-diaminoheptanedioate [extracellular space] <=> L-alanine-D-glutamate-meso-2,6-diaminoheptanedioate [periplasm]. LalaDgluMdap (tripeptide) transport via diffusion (extracellular to periplasm), encoded by ompN [b1377] or phoE [b0241] or ompF [b0929] or ompC [b2215].
- N-Acetyl-D-glucosamine(anhydrous)N-Acetylmuramic acid [extracellular space] <=> N-Acetyl-D-glucosamine(anhydrous)N-Acetylmuramic acid [periplasm]. GlcNAc-anhMurNAc transport via diffusion (extracellular to periplasm), encoded by ompN [b1377] or phoE [b0241] or ompF [b0929] or ompC [b2215].
- Formaldehyde [extracellular space] <=> Formaldehyde [periplasm]. Formaldehyde transport via diffusion (extracellular to periplasm), encoded by ompN [b1377] or phoE [b0241] or ompF [b0929] or ompC [b2215].
- D-Cysteine [extracellular space] <=> D-Cysteine [periplasm]. D-cysteine transport via diffusion (extracellular to periplasm), encoded by ompN [b1377] or phoE [b0241] or ompF [b0929] or ompC [b2215].
- Sn-Glycero-3-phospho-1-inositol [extracellular space] <=> Sn-Glycero-3-phospho-1-inositol [periplasm]. Glycero-3-phospho-1-inositol transport via diffusion (extracellular to periplasm), encoded by ompN [b1377] or phoE [b0241] or ompF [b0929] or ompC [b2215].
- Glycerophosphoglycerol [extracellular space] <=> Glycerophosphoglycerol [periplasm]. Glycerophoglycerol transport via diffusion (extracellular to periplasm), encoded by ompN [b1377] or phoE [b0241] or ompF [b0929] or ompC [b2215].
- Sn-Glycero-3-phosphoethanolamine [extracellular space] <=> Sn-Glycero-3-phosphoethanolamine [periplasm]. Glycero-3-phosphoethanolamine transport via diffusion (extracellular to periplasm), encoded by ompC [b2215] or ompF [b0929] or ompN [b1377] or phoE [b0241].
- Sn-Glycero-3-phosphocholine [extracellular space] <=> Sn-Glycero-3-phosphocholine [periplasm]. Glycero-3-phosphocholine transport via diffusion (extracellular to periplasm), encoded by ompN [b1377] or phoE [b0241] or ompF [b0929] or ompC [b2215].
- DAMP [extracellular space] <=> DAMP [periplasm]. DAMP transport via diffusion (extracellular to periplasm), encoded by ompN [b1377] or phoE [b0241] or ompF [b0929] or ompC [b2215].
- DCMP [extracellular space] <=> DCMP [periplasm]. DCMP transport via diffusion (extracellular to periplasm), encoded by ompN [b1377] or phoE [b0241] or ompF [b0929] or ompC [b2215].
- DGMP [extracellular space] <=> DGMP [periplasm]. DGMP transport via diffusion (extracellular to periplasm), encoded by ompN [b1377] or phoE [b0241] or ompF [b0929] or ompC [b2215].
- DTMP [extracellular space] <=> DTMP [periplasm]. DTMP transport via diffusion (extracellular to periplasm), encoded by ompN [b1377] or phoE [b0241] or ompF [b0929] or ompC [b2215].
- GMP [extracellular space] <=> GMP [periplasm]. GMP transport via diffusion (extracellular to periplasm), encoded by ompF [b0929] or ompC [b2215] or phoE [b0241] or ompN [b1377].
- IMP [extracellular space] <=> IMP [periplasm]. IMP transport via diffusion (extracellular to periplasm), encoded by ompN [b1377] or phoE [b0241] or ompF [b0929] or ompC [b2215].
- UMP [extracellular space] <=> UMP [periplasm]. UMP transport via diffusion (extracellular to periplasm), encoded by ompC [b2215] or ompF [b0929] or ompN [b1377] or phoE [b0241].
- D-Glucose 1-phosphate [extracellular space] <=> D-Glucose 1-phosphate [periplasm]. D-glucose 1-phosphate transport via diffusion, encoded by ompN [b1377] or phoE [b0241] or ompF [b0929] or ompC [b2215].
- Shikimate [extracellular space] <=> Shikimate [periplasm]. Shikimate transport via diffusion (extracellular to periplasm), encoded by ompN [b1377] or phoE [b0241] or ompF [b0929] or ompC [b2215].
- Manganese [extracellular space] <=> Manganese [periplasm]. Manganese (Mn+2) transport via diffusion (extracellular to periplasm), encoded by ompN [b1377] or phoE [b0241] or ompF [b0929] or ompC [b2215].
- Alpha-D-Galactose 1-phosphate [extracellular space] <=> Alpha-D-Galactose 1-phosphate [periplasm]. D-galactose 1-phosphate transport via diffusion (extracellular to periplasm), encoded by ompN [b1377] or phoE [b0241] or ompF [b0929] or ompC [b2215].
- Superoxide anion [extracellular space] <=> Superoxide anion [periplasm]. Superoxide anion transport via diffusion (extracellular to periplasm), encoded by phoE [b0241] or ompN [b1377] or ompC [b2215] or ompF [b0929].
- L-Homoserine [extracellular space] <=> L-Homoserine [periplasm]. L-homoserine transport via diffusion (extracellular to periplasm), encoded by ompN [b1377] or phoE [b0241] or ompF [b0929] or ompC [b2215].
- Sulfur dioxide [extracellular space] <=> Sulfur dioxide [periplasm]. SO2 transport via diffusion (extracellular to periplasm), encoded by ompN [b1377] or phoE [b0241] or ompF [b0929] or ompC [b2215].
- O-Acetyl-L-serine [extracellular space] <=> O-Acetyl-L-serine [periplasm]. O-Acetyl-L-serine transport via diffusion (extracellular to periplasm), encoded by phoE [b0241] or ompN [b1377] or ompC [b2215] or ompF [b0929].
- D-Alanyl-D-alanine [extracellular space] <=> D-Alanyl-D-alanine [periplasm]. D-alanyl-D-alanine (DalaDala) transport via diffusion (extracellular to periplasm), encoded by ompN [b1377] or phoE [b0241] or ompF [b0929] or ompC [b2215].
- L-Malate [extracellular space] <=> L-Malate [periplasm]. Malate transport via diffusion (extracellular to periplasm), encoded by ompN [b1377] or phoE [b0241] or ompF [b0929] or ompC [b2215].
- Nitrate [extracellular space] <=> Nitrate [periplasm]. Nitrate transport via diffusion (extracellular to periplasm), encoded by ompF [b0929] or ompN [b1377] or phoE [b0241] or ompC [b2215].
- Guanosine [extracellular space] <=> Guanosine [periplasm]. Guanosine transport via diffusion (extracellular to periplasm), encoded by ompN [b1377] or phoE [b0241] or ompF [b0929] or ompC [b2215].
- Formate [extracellular space] <=> Formate [periplasm]. Formate transport via diffusion (extracellular to periplasm), encoded by ompN [b1377] or phoE [b0241] or ompF [b0929] or ompC [b2215].
- D-Ribose [extracellular space] <=> D-Ribose [periplasm]. Ribose transport via diffusion (extracellular to periplasm), encoded by ompN [b1377] or phoE [b0241] or ompF [b0929] or ompC [b2215].
- Thiamin [extracellular space] <=> Thiamin [periplasm]. Thiamine transport via diffusion (extracellular to periplasm), encoded by ompN [b1377] or phoE [b0241] or ompF [b0929] or ompC [b2215].
- L-Xylulose [extracellular space] <=> L-Xylulose [periplasm]. L-xylulose transport via diffusion (extracellular to periplasm), encoded by ompN [b1377] or phoE [b0241] or ompF [b0929] or ompC [b2215].
- D-Allose [extracellular space] <=> D-Allose [periplasm]. Allose transport via diffusion (extracellular to periplasm), encoded by ompN [b1377] or ompF [b0929] or phoE [b0241] or ompC [b2215].
- 3,4-Dihydroxyphenylacetaldehyde [extracellular space] <=> 3,4-Dihydroxyphenylacetaldehyde [periplasm]. Dihydroxyphenylacetaldehyde transport via diffusion (extracellular to periplasm), encoded by ompN [b1377] or phoE [b0241] or ompF [b0929] or ompC [b2215].
- 2,3-diaminopropionate [extracellular space] <=> 2,3-diaminopropionate [periplasm]. 2,3-diaminopropionate transport via diffusion, encoded by ompN [b1377] or phoE [b0241] or ompF [b0929] or ompC [b2215].
- Propanal [extracellular space] <=> Propanal [periplasm]. Propanal transport via diffusion (extracellular to periplasm), encoded by ompN [b1377] or phoE [b0241] or ompF [b0929] or ompC [b2215].
- Calcium [extracellular space] <=> Calcium [periplasm]. Calcium (Ca+2) transport via diffusion (extracellular to periplasm) (EC 3.6.3.8), encoded by ompN [b1377] or phoE [b0241] or ompF [b0929] or ompC [b2215].
- Cu+ [extracellular space] <=> Cu+ [periplasm]. Copper (Cu+1) transport via diffusion (extracellular to periplasm), encoded by ompN [b1377] or phoE [b0241] or ompF [b0929] or ompC [b2215].
- (R)-Propane-1,2-diol [extracellular space] <=> (R)-Propane-1,2-diol [periplasm]. (R)-Propane-1,2-diol transport via diffusion (extracellular to periplasm), encoded by ompN [b1377] or phoE [b0241] or ompF [b0929] or ompC [b2215].
- D-Fructose 6-phosphate [extracellular space] <=> D-Fructose 6-phosphate [periplasm]. Fructose 6-phosphate transport via diffusion (extracellular to periplasm), encoded by ompN [b1377] or phoE [b0241] or ompF [b0929] or ompC [b2215].
- D-Glucosamine 6-phosphate [extracellular space] <=> D-Glucosamine 6-phosphate [periplasm]. D-glucosamine 6-phosphate transport via diffusion (extracellular to periplasm), encoded by ompN [b1377] or phoE [b0241] or ompF [b0929] or ompC [b2215].
- L-Prolinylglycine [extracellular space] <=> L-Prolinylglycine [periplasm]. L-Prolinylglycine transport via diffusion (extracellular to periplasm), encoded by ompN [b1377] or phoE [b0241] or ompF [b0929] or ompC [b2215].
- Cys Gly [extracellular space] <=> Cys Gly [periplasm]. L-Cysteinylglycine transport via diffusion (extracellular to periplasm), encoded by ompN [b1377] or phoE [b0241] or ompF [b0929] or ompC [b2215].
- Oxidized glutathione [extracellular space] <=> Oxidized glutathione [periplasm]. Glutathione (ox) transport via diffusion (extracellular to periplasm), encoded by ompN [b1377] or phoE [b0241] or ompF [b0929] or ompC [b2215].
- Reduced glutathione [extracellular space] <=> Reduced glutathione [periplasm]. Glutathione transport via diffusion (extracellular to periplasm), encoded by ompN [b1377] or phoE [b0241] or ompF [b0929] or ompC [b2215].
- Tungstate [extracellular space] <=> Tungstate [periplasm]. Tungstate transport via diffusion (extracellular to periplasm), encoded by ompN [b1377] or ompF [b0929] or ompC [b2215] or phoE [b0241].
- L-Galactonate [extracellular space] <=> L-Galactonate [periplasm]. L-galactonate transport via diffusion (extracellular to periplasm), encoded by ompF [b0929] or ompC [b2215] or ompN [b1377] or phoE [b0241].
- D-Malate [extracellular space] <=> D-Malate [periplasm]. D-Malate transport via diffusion (extracellular to periplasm), encoded by phoE [b0241] or ompN [b1377] or ompC [b2215] or ompF [b0929].
- Orotate [extracellular space] <=> Orotate [periplasm]. Orotate transport via diffusion (extracellular to periplasm), encoded by ompC [b2215] or ompN [b1377] or ompF [b0929] or phoE [b0241].
- 5-Dehydro-D-gluconate [extracellular space] <=> 5-Dehydro-D-gluconate [periplasm]. 5-Dehydro-D-gluconate transport via diffusion (extracellular to periplasm), encoded by ompF [b0929] or ompN [b1377] or phoE [b0241] or ompC [b2215].
- Propionate (n-C3:0) [extracellular space] <=> Propionate (n-C3:0) [periplasm]. Propionate transport via diffusion, encoded by ompF [b0929] or phoE [b0241] or ompN [b1377] or ompC [b2215].
- Psicoselysine [extracellular space] <=> Psicoselysine [periplasm]. Psicoselysine transporter via diffusion (extracellular), encoded by ompN [b1377] or ompF [b0929] or ompC [b2215] or phoE [b0241].
- Thymine [extracellular space] <=> Thymine [periplasm]. Thymine transport via diffusion (extracellular to periplasm), encoded by ompC [b2215] or phoE [b0241] or ompN [b1377] or ompF [b0929].
- Minocycline [extracellular space] <=> Minocycline [periplasm]. Minocycline transport via diffusion (extracellular to periplasm), encoded by ompF [b0929] or ompN [b1377] or phoE [b0241] or ompC [b2215].
- Doxorubicin [extracellular space] <=> Doxorubicin [periplasm]. Doxorubicin transport via diffusion (extracellular to periplasm), encoded by ompN [b1377] or ompF [b0929] or ompC [b2215] or phoE [b0241].
- Chloramphenicol [extracellular space] <=> Chloramphenicol [periplasm]. Chloramphenicol transport via diffusion (extracellular to periplasm), encoded by ompN [b1377] or ompC [b2215] or ompF [b0929] or phoE [b0241].
- L-alanine-L-glutamate [extracellular space] <=> L-alanine-L-glutamate [periplasm]. L-alanyl-L-glutamate transport via diffusion (extracellular to periplasm), encoded by ompF [b0929] or ompN [b1377] or phoE [b0241] or ompC [b2215].
- 5-Methylthio-D-ribose [extracellular space] <=> 5-Methylthio-D-ribose [periplasm]. 5-Methylthio-D-ribose transport via proton diffusion (extracellular to periplasm), encoded by ompC [b2215] or ompN [b1377] or ompF [b0929] or phoE [b0241].
- L-alanine-D-glutamate [extracellular space] <=> L-alanine-D-glutamate [periplasm]. L-alanyl-D-glutamate transport via diffusion (extracellular to periplasm), encoded by phoE [b0241] or ompC [b2215] or ompN [b1377] or ompF [b0929].
- 3-Hydroxypropanoate [extracellular space] <=> 3-Hydroxypropanoate [periplasm]. 3-hydroxypropionate transport via diffusion (extracellular to periplasm), encoded by ompC [b2215] or ompN [b1377] or ompF [b0929] or phoE [b0241].
- Fusidic acid [extracellular space] <=> Fusidic acid [periplasm]. Fusidic acid transport via diffusion (extracellular to periplasm), encoded by ompN [b1377] or ompC [b2215] or ompF [b0929] or phoE [b0241].
- Quinate [extracellular space] <=> Quinate [periplasm]. Quinate transport via diffusion (extracellular to periplasm), encoded by phoE [b0241] or ompC [b2215] or ompN [b1377] or ompF [b0929].
- Selenate [extracellular space] <=> Selenate [periplasm]. Selenate transport via diffusion (extracellular to periplasm), encoded by ompC [b2215] or ompN [b1377] or ompF [b0929] or phoE [b0241].
- Methanol [extracellular space] <=> Methanol [periplasm]. Methanol transport via diffusion (extracellular to periplasm), encoded by ompC [b2215] or ompF [b0929] or ompN [b1377] or phoE [b0241].
- Tetracycline [extracellular space] <=> Tetracycline [periplasm]. Tetracycline transport via diffusion (extracellular to periplasm), encoded by ompN [b1377] or ompF [b0929] or phoE [b0241] or ompC [b2215].
- Selenite [extracellular space] <=> Selenite [periplasm]. Selenite transport via diffusion (extracellular to periplasm), encoded by ompC [b2215] or ompN [b1377] or ompF [b0929] or phoE [b0241].
- D-tartrate [extracellular space] <=> D-tartrate [periplasm]. D-tartrate transport via diffusion (extracellular to periplasm), encoded by phoE [b0241] or ompN [b1377] or ompC [b2215] or ompF [b0929].
- Biotin [extracellular space] <=> Biotin [periplasm]. Biotin transport via diffusion (extracellular to periplasm), encoded by phoE [b0241] or ompC [b2215] or ompN [b1377] or ompF [b0929].
- Arbutin [extracellular space] => Arbutin [periplasm]. Arbutin transport via diffusion (extracellular to periplasm), encoded by ompN [b1377] or ompC [b2215] or ompF [b0929] or phoE [b0241].
- Pyridoxal [extracellular space] <=> Pyridoxal [periplasm]. Pyridoxal transport via diffusion (extracellular), encoded by ompN [b1377] or ompC [b2215] or ompF [b0929] or phoE [b0241].
- Pyridoxine [extracellular space] <=> Pyridoxine [periplasm]. Pyridoxine transport via diffusion (extracellular), encoded by ompN [b1377] or ompC [b2215] or ompF [b0929] or phoE [b0241].
- Pyridoxamine [extracellular space] <=> Pyridoxamine [periplasm]. Pyridoxamine transport via diffusion (extracellular), encoded by ompN [b1377] or ompC [b2215] or ompF [b0929] or phoE [b0241].
- N,N'-diacetylchitobiose [extracellular space] <=> N,N'-diacetylchitobiose [periplasm]. Chitobiose transport via diffusion (extracellular to periplasm), encoded by phoE [b0241] or ompF [b0929] or ompC [b2215] or ompN [b1377] or chiP [b0681].
- D-Carnitine [extracellular space] <=> D-Carnitine [periplasm]. D-carnitine transport via diffusion (extracellular to periplasm), encoded by phoE [b0241] or ompN [b1377] or ompC [b2215] or ompF [b0929].
- D-Xylonate [extracellular space] <=> D-Xylonate [periplasm]. D-xylonate transport via diffusion (extracellular), encoded by ompF [b0929] or ompN [b1377] or ompC [b2215].
- Pseudouridine [extracellular space] <=> Pseudouridine [periplasm]. Pseudouridine transport via diffusion (extracellular to periplasm), encoded by ompC [b2215] or ompF [b0929] or ompN [b1377] or phoE [b0241].
- Urate [extracellular space] <=> Urate [periplasm]. Uric acid transport, encoded by ompF [b0929] or ompC [b2215] or phoE [b0241] or ompN [b1377].
- Fluoride [periplasm] <=> Fluoride [extracellular space]. Fluoride transport via diffusion, encoded by ompC [b2215] or phoE [b0241] or ompF [b0929] or ompN [b1377].
- L Cystine [extracellular space] <=> L Cystine [periplasm]. L cystine transport via diffusion extracellular to periplasm, encoded by ompN [b1377] or ompF [b0929] or phoE [b0241] or ompC [b2215].

Subsystem: Transport, Outer Membrane Porin